One subsystem of C_beijerinckii_791 (DriesClose/Validation-PaRMMoSaHN), a genome-scale metabolic model of an organism or community that the file does not name: 3 reactions and 4 genes.

- H+ + NADH + Maleylacetate → NAD + 3-Oxoadipate in the cytosol. 3-oxoadipate:NAD+ oxidoreductase (EC 1.3.1.32), encoded by HFBJIN_04055 or HFBJIN_11770 or HFBJIN_13430 or HFBJIN_25270. KEGG R02988; MetaNetX MNXR107871.
- H+ + NADPH + Maleylacetate → NADP + 3-Oxoadipate in the cytosol. 3-oxoadipate:NADP+ oxidoreductase (EC 1.3.1.32), encoded by HFBJIN_04055 or HFBJIN_11770 or HFBJIN_13430 or HFBJIN_25270. KEGG R02989; MetaNetX MNXR107872.
- H+ + NADH + 5-Methylmaleylacetate → NAD + 2-Methyl-3-oxoadipate in the cytosol. maleylacetate reductase (EC 1.3.1.32), encoded by HFBJIN_04055 or HFBJIN_11770 or HFBJIN_13430 or HFBJIN_25270.

Subsystem: 3,4,6-trichlorocatechol degradation